bin94.mdl (vicru93/Community-scale-metabolic-modelling-in-AD): Citrate cycle (TCA cycle)
Organism: an organism or community that the file does not name
5 reactions and 8 genes.
The model file names no subsystems; reactions are grouped by the subsystem or pathway that their identifiers have in BiGG, VMH, KEGG or MetaCyc, so a group may be only a fragment of its pathway.

reaction | equation | compartment | EC | gene rule | PMID
(S)-malate:NAD+ oxidoreductase | NAD + L-Malate <-> NADH + Oxaloacetate + H+ | cytosol | 1.1.1.37, 1.1.1.299 | bin94.fa_assembly.RAST.CDS.726_mRNA and bin94.fa_assembly.RAST.CDS.726 | -
Isocitrate:NADP+ oxidoreductase (decarboxylating) | NADP + Isocitrate <-> NADPH + H+ + Oxalosuccinate | cytosol | 1.1.1.42 | bin94.fa_assembly.RAST.CDS.1324_mRNA and bin94.fa_assembly.RAST.CDS.1324 | -
oxalosuccinate carboxy-lyase (2-oxoglutarate-forming) | H+ + Oxalosuccinate -> CO2 + 2-Oxoglutarate | cytosol | 4.1.1.-, 1.1.1.42 | bin94.fa_assembly.RAST.CDS.1324_mRNA and bin94.fa_assembly.RAST.CDS.1324 | -
2-oxoglutarate:ferredoxin oxidoreductase (decarboxylating) | CoA + 2-Oxoglutarate + 2 Oxidizedferredoxin -> CO2 + H+ + Succinyl-CoA + 2 Reducedferredoxin | cytosol | 1.2.7.3 | bin94.fa_assembly.RAST.CDS.1629 and bin94.fa_assembly.RAST.CDS.1630 and bin94.fa_assembly.RAST.CDS.1458 and bin94.fa_assembly.RAST.CDS.1628 | -
acetyl-CoA:oxaloacetate C-acetyltransferase [(pro-S)-carboxymethyl-forming, ADP-phosphorylating] | Citrate + ATP + CoA -> ADP + Phosphate + Acetyl-CoA + Oxaloacetate | cytosol | 2.3.3.8 | - | -